515619.6.PATRIC.KEGGprot.bhi (csbl/cdifficile_diet_interactions): Methane metabolism
Organism: an organism or community that the file does not name
9 reactions and 13 genes.
The model file names no subsystems; reactions are grouped by the subsystem or pathway that their identifiers have in BiGG, VMH, KEGG or MetaCyc, so a group may be only a fragment of its pathway.
Gene identifiers with a prefix, such as rrd:RradSPS_0882, appear to be sequence matches in KEGG and can belong to other species.

1. L-glutamate:coenzyme F420-0 ligase (GDP-forming), EC 6.3.2.31
   10-[(2S,3S,4R)-5-{[(1S)-1-carboxylatoethyl phosphonato]oxy}-2,3,4-trihydroxypentyl]-8-hydroxy- 2,4-dioxo-2H,3H,4H,10H-pyrimido[4,5-b]quinolin-3-ide + L-Glutamate + GTP → Coenzyme F420-1 + Phosphate + GDP + H+  (cytosol)
   Genes: rrd:RradSPS_0882

2. L-glutamate:coenzyme F420-1 ligase (GDP-forming), EC 6.3.2.34
   Coenzyme F420-1 + L-Glutamate + GTP → Coenzyme F420 + Phosphate + GDP + H+  (cytosol)
   Genes: rrd:RradSPS_0882

3. 5,10-methylenetetrahydromethanopterin:glycine hydroxymethyltransferase, EC 2.1.2.-, 2.1.2.1
   H4MPT + L-Serine ⇌ 5,10-Methylenetetrahydromethanopterin + H2O + Glycine  (cytosol)
   Genes: emt:CPZ25_004365 or ere:EUBREC_1119

4. Fructose-Bisphosphate Aldolase, Putative, EC 4.1.2.13
   Glycerone-phosphate + Glyceraldehyde3-phosphate ⇌ D-fructose-1,6-bisphosphate  (cytosol)
   Genes: ere:EUBREC_0700 or htl:HPTL_0834

5. Fructose-1,6-Bisphosphatase, Putative / D-Fructose-1,6-Bisphosphate 1-Phosphohydrolase, Putative / Fbpase, Putative, EC 3.1.3.11
   D-fructose-1,6-bisphosphate + H2O ⇌ D-fructose-6-phosphate + Phosphate  (cytosol)
   Genes: ere:EUBREC_0921 or ere:EUBREC_1460

6. Phosphofructokinase, EC 2.7.1.11
   ATP + D-fructose-6-phosphate ⇌ ADP + H+ + D-fructose-1,6-bisphosphate  (cytosol)
   Genes: ere:EUBREC_0327 or ert:EUR_20890 or ere:EUBREC_2314

7. carbon-monoxide,water:ferredoxin oxidoreductase, EC 1.2.7.4
   CO2 + 3 H+ + Reducedferredoxin ⇌ H2O + CO + Oxidizedferredoxin  (cytosol)
   Genes: twi:Thewi_0374

8. rxn07849, EC 1.2.99.5
   Formylmethanofuran + H2O ⇌ Methanofuran + Formate  (cytosol)
   Genes: dba:Dbac_1566

9. Formate dehydrogenase (NADP+), EC 1.17.1.10, 1.2.1.43
   NADP + Formate → NADPH + CO2  (cytosol)
   Genes: dbr:Deba_1743